Cofactor and Prosthetic Group Biosynthesis in Streptomyces coelicolor A3(2) (part 2 of 2)
Subsystem of Sco-GEM (hongzhonglu/AlphaGEM), a genome-scale metabolic model of Streptomyces coelicolor A3(2). It holds 171 reactions and 153 genes.
The model file names no subsystems; reactions are grouped by the subsystem or pathway that their identifiers have in BiGG, VMH, KEGG or MetaCyc, so a group may be only a fragment of its pathway.

86. o-succinylbenzoate-CoA ligase (rhea_17009_c), EC 6.2.1.26
   ATP + CoA + O-succinylbenzoate → AMP + Diphosphate + o-Succinylbenzoyl-CoA  (cytoplasm)
   Rhea 17012; KEGG R04030; MetaNetX MNXR104612

87. naphthoate synthase (rhea_15525_c), EC 4.1.3.36
   o-Succinylbenzoyl-CoA → CoA + 1,4-Dihydroxy-2-naphthoate  (cytoplasm)
   Rhea 15528; KEGG R04150; MetaNetX MNXR102012

88. 4-Hydroxy-L-threonine synthase (rhea_30659_c), EC 4.2.3.1
   H2O + O-Phospho-4-hydroxy-L-threonine → 4-Hydroxy-L-threonine + Phosphate  (cytoplasm)
   Genes: SCO4293 or thrC
   Rhea 30662; KEGG R05086; MetaNetX MNXR95024

89. adenosylcobyric acid synthase (glutamine-hydrolysing) (rhea_23256_c), EC 6.3.5.10
   Adenosyl cobyrinate diamide + 4 ATP + 4 L-Glutamine + 4 H2O → adenosyl-cobyric acid + 4 ADP + 4 L-Glutamate + 4 H+ + 4 Phosphate  (cytoplasm)
   Genes: cobQ
   Rhea 23259; KEGG R05225; MetaNetX MNXR95441, MNXR109403

90. aspartate 1-decarboxylase (rhea_19497_c), EC 4.1.1.11
   L-Aspartate + H+ → beta-Alanine + CO2  (cytoplasm)
   Genes: panD or gad
   Rhea 19500; KEGG R00489; MetaNetX MNXR96077

91. L-aspartate oxidase (ASPO3), EC 1.4.3.16
   L-Aspartate + Ubiquinone → Iminoaspartate + ubiquinol-8  (cytoplasm)
   Genes: nadB
   MetaNetX MNXR96091

92. quinolinate synthase (rhea_25888_c), EC 2.5.1.72
   Dihydroxyacetone phosphate + Iminoaspartate → 2 H2O + H+ + Phosphate + Quinolinate  (cytoplasm)
   Genes: nadA
   Rhea 25891; KEGG R04292; MetaNetX MNXR103400

93. nicotinate-nucleotide diphosphorylase (carboxylating) (rhea_12733_c), EC 2.4.2.19
   2 H+ + 5-Phospho-alpha-D-ribose 1-diphosphate + Quinolinate → CO2 + Nicotinate D-ribonucleotide + Diphosphate  (cytoplasm)
   Genes: nadC
   Rhea 12736; KEGG R03348; MetaNetX MNXR101980

94. Nicotinate-nucleotide dimethylbenzimidazole phosphoribosyltransferase (rhea_11196_c), EC 2.4.2.21
   5,6-Dimethylbenzimidazole + Nicotinate D-ribonucleotide ⇌ N1-(5-Phospho-alpha-D-ribosyl)-5,6-dimethylbenzimidazole + H+ + Nicotinate  (cytoplasm)
   Genes: cobT or cobT
   Rhea 11199; KEGG R04148; MetaNetX MNXR139254, MNXR101979

95. nicotinic acid mononucleotide pyrophosphorylase (rhea_36163_c), EC 6.3.4.21
   ATP + H2O + Nicotinate + 5-Phospho-alpha-D-ribose 1-diphosphate → ADP + Nicotinate D-ribonucleotide + Phosphate + Diphosphate  (cytoplasm)
   Genes: SCO0171 or SCO2917
   Rhea 36166; KEGG R01724; MetaNetX MNXR101909

96. nicotinamidase (rhea_14545_c), EC 3.5.1.19
   H2O + Nicotinamide ⇌ Nicotinate + Ammonium  (cytoplasm)
   Genes: SCO2918
   Rhea 14548; KEGG R01268; MetaNetX MNXR101977

97. alpha-ribazole 5-phosphate phosphatase (rhea_24456_c), EC 3.1.3.73
   N1-(5-Phospho-alpha-D-ribosyl)-5,6-dimethylbenzimidazole + H2O → Phosphate + N1-(alpha-D-ribosyl)-5,6-dimethylbenzimidazole  (cytoplasm)
   Genes: SCO2299
   Rhea 24459; KEGG R04594; MetaNetX MNXR104116

98. Adenosylcobalamin 5'-phosphate synthase (ADOCBLS), EC 2.7.8.26
   Adenosine-GDP-cobinamide + N1-(alpha-D-ribosyl)-5,6-dimethylbenzimidazole → Adenosylcobalamin + GMP + H+  (cytoplasm)
   Genes: cobS
   KEGG R05223; MetaNetX MNXR125857

99. L-aspartate oxidase (ASPO5), EC 1.5.99
   L-Aspartate + Fumarate → Iminoaspartate + Succinate  (cytoplasm)
   Genes: nadB
   MetaNetX MNXR96093

100. L-aspartate oxidase (rhea_25876_c), EC 1.4.3.16
   L-Aspartate + O2 → Hydrogen peroxide + Iminoaspartate  (cytoplasm)
   Genes: nadB
   Rhea 25879; KEGG R00481; MetaNetX MNXR96094

101. Cobinamide adenyltransferase (CBIAT), EC 2.5.1.17
   ATP + Cobinamide + H+ → Adenosyl cobinamide + Inorganic triphosphate  (cytoplasm)
   Genes: cobO or SCO5381
   KEGG R07268; MetaNetX MNXR96465, MNXR110951

102. Adenosyl cobinamide kinase (ADOCBIK), EC 2.7.1.156
   Adenosyl cobinamide + ATP → Adenosyl cobinamide phosphate + ADP + H+  (cytoplasm)
   Genes: SCO2173
   KEGG R05221; MetaNetX MNXR95465

103. Adenosyl cobinamide phosphate guanyltransferase (rhea_22712_c), EC 2.7.7.62
   Adenosyl cobinamide phosphate + GTP + H+ → Adenosine-GDP-cobinamide + Diphosphate  (cytoplasm)
   Genes: SCO2173
   Rhea 22715; KEGG R05222; MetaNetX MNXR95216

104. cob(I)alamin adenosyltransferase (CBLAT), EC 2.5.1.17
   ATP + Cob(I)alamin + H+ → Adenosylcobalamin + Inorganic triphosphate  (cytoplasm)
   Genes: cobO or SCO5381
   KEGG R01492; MetaNetX MNXR126347

105. cobalt-precorrin 5A acylhydrolase (rhea_26281_c), EC 3.7.1.12
   Cobalt-precorrin 5A + H2O ⇌ Acetaldehyde + Cobalt-precorrin 5B  (cytoplasm)
   Genes: SCO1857
   Rhea 26284; KEGG R07772; MetaNetX MNXR96836

106. cobalt-precorrin-2 C20-methyltransferase (CPC2MT), EC 2.1.1.151
   S-Adenosyl-L-methionine + cobalt-precorrin 2 → S-Adenosyl-L-homocysteine + Cobalt-factor III  (cytoplasm)
   Genes: cobI
   KEGG R05808; MetaNetX MNXR109852, MNXR96832

107. cobalt-precorrin-3B C17-methyltransferase (rhea_26273_c), EC 2.1.1.131
   S-Adenosyl-L-methionine + cobalt-precorrin 3 → S-Adenosyl-L-homocysteine + cobalt-precorrin 4  (cytoplasm)
   Genes: SCO1857
   Rhea 26276; KEGG R05809; MetaNetX MNXR96833

108. cyclic pyranopterin monophosphate synthase (CPMPS), EC 4.1.99.18
   GTP + H2O → cyclic pyranopterin monophosphate + Diphosphate  (cytoplasm)
   Genes: moaA and moaC
   MetaNetX MNXR126297

109. 3,4-Dihydroxy-2-butanone-4-phosphate synthase (DB4PS), EC 4.1.99.12
   D-Ribulose 5-phosphate → 3,4-dihydroxy-2-butanone 4-phosphate + Formate + H+  (cytoplasm)
   Genes: ribA
   KEGG R07281; MetaNetX MNXR97178

110. riboflavin synthase (RBFSa), EC 2.5.1.78
   4-(1-D-Ribitylamino)-5-aminouracil + 3,4-dihydroxy-2-butanone 4-phosphate → 6,7-Dimethyl-8-(1-D-ribityl)lumazine + 2 H2O + Phosphate  (cytoplasm)
   Genes: ribH
   KEGG R04457; MetaNetX MNXR97501

111. riboflavin synthase (rhea_20772_c), EC 2.5.1.9
   2 6,7-Dimethyl-8-(1-D-ribityl)lumazine → 4-(1-D-Ribitylamino)-5-aminouracil + Riboflavin  (cytoplasm)
   Genes: SCO1443
   Rhea 20775; KEGG R00066; MetaNetX MNXR103430

112. flavin reductase (rhea_19377_c), EC 6.2.1.1
   H+ + NADPH + Riboflavin ⇌ NADP+ + Reduced riboflavin  (cytoplasm)
   Genes: SCO6102
   Rhea 19380; KEGG R05707; MetaNetX MNXR99601, MNXR117561

113. riboflavin kinase (rhea_14357_c), EC 2.7.1.26
   ATP + Riboflavin ⇌ ADP + FMN + H+  (cytoplasm)
   Genes: ribC
   Rhea 14360; KEGG R00549; MetaNetX MNXR103429

114. FMN adenylyltransferase (rhea_17237_c), EC 2.7.7.2
   ATP + FMN + H+ → FAD + Diphosphate  (cytoplasm)
   Genes: ribC
   Rhea 17240; KEGG R00161; MetaNetX MNXR95501

115. FMN reductase (rhea_21620_c), EC 1.5.1.42
   FMN + H+ + NADH ⇌ Reduced FMN + NAD+  (cytoplasm)
   Genes: SCO3295
   Rhea 21623; KEGG R05705; MetaNetX MNXR99607

116. 5,6-dimethylbenzimidazole synthase (DMBZIDS), EC 1.14.99.40
   Reduced FMN + O2 → Dialuric acid + 5,6-Dimethylbenzimidazole + D-Erythrose 4-phosphate  (cytoplasm)
   MetaNetX MNXR97515

117. Erythrose 4-phosphate dehydrogenase (rhea_12056_c), EC 1.2.1.72
   D-Erythrose 4-phosphate + H2O + NAD+ → 4-Phospho-D-erythronate + 2 H+ + NADH  (cytoplasm)
   Genes: gap or gap2 or gap2
   Rhea 12059; KEGG R01825; MetaNetX MNXR97842

118. FMN reductase (rhea_50756_c), EC 1.5.1.38
   FMN + H+ + NADPH ⇌ Reduced FMN + NADP+  (cytoplasm)
   Genes: SCO3295 or SCO6102
   Rhea 50759; KEGG R05706; MetaNetX MNXR99597

119. 2,3-dihydro-2,3-dihydroxybenzoate dehydrogenase (rhea_23821_c), EC 1.3.1.28
   (2S,3S)-2,3-dihydroxy-2,3-dihydrobenzoate + NAD+ → H+ + NADH + 2,3-dihydroxybenzoate  (cytoplasm)
   Genes: SCO4168
   Rhea 23824; KEGG R01505; MetaNetX MNXR97368

120. 2,3-dihydroxybenzoate-AMP ligase;(2,3-dihydroxybenzoyl)adenylate synthase (rhea_20226_c), EC 2.7.7.58
   2,3-dihydroxybenzoate + H+ + ATP → 2,3-dihydroxybenzoyladenylate + Diphosphate  (cytoplasm)
   Genes: SCO7681
   Rhea 20229; KEGG R01504; MetaNetX MNXR97369

121. ATP-dependent DNA helicase (DNMPPA), EC 3.6.1.-
   Dihydroneopterin phosphate + H2O → Dihydroneopterin + H+ + Phosphate  (cytoplasm)
   KEGG R04621; MetaNetX MNXR126238

122. dihydroneopterin aldolase reversible (DHNPA2r), EC 4.1.2.25
   Dihydroneopterin ⇌ 6-hydroxymethyl dihydropterin + Glycolaldehyde  (cytoplasm)
   Genes: folB
   KEGG R03504; MetaNetX MNXR125603, MNXR97415

123. 6-hydroxymethyl-dihydropterin pyrophosphokinase (rhea_11412_c), EC 2.7.6.3
   6-hydroxymethyl dihydropterin + ATP → 6-hydroxymethyl-dihydropterin pyrophosphate + AMP + H+  (cytoplasm)
   Genes: folK
   Rhea 11415; KEGG R03503; MetaNetX MNXR100694

124. Dihydroneopterin epimerase (DHNPTE)
   Dihydroneopterin ⇌ Dihydromonapterin  (cytoplasm)
   Genes: folB
   MetaNetX MNXR138236

125. 1-Deoxy-D-xylulose kinase (DXYLK), EC 2.7.1
   ATP + 1-deoxy-D-xylulose → ADP + 1-deoxy-D-xylulose 5-phosphate + H+  (cytoplasm)
   Genes: xylB or SCO2462
   MetaNetX MNXR97832

126. FAD reductase (rhea_30151_c), EC 1.5.1.45
   FAD + H+ + NADPH → FADH2 + NADP+  (cytoplasm)
   Genes: SCO6102
   Rhea 30154; KEGG R09520; MetaNetX MNXR118281, MNXR99216

127. S-hydroxymethyl-glutathione dehydrogenase;NAD- and glutathione-dependent formaldehyde dehydrogenase;hydroxymethylglutathione dehydrogenase (NADH) (FALDH2), EC 1.1.1.284
   NAD+ + S-(hydroxymethyl)glutathione → H+ + NADH + S-formylglutathione  (cytoplasm)
   Genes: SCO1705
   KEGG R06983; MetaNetX MNXR99237, MNXR121649

128. S-(hydroxymethyl)glutathione synthase (spontaneous) (rhea_22485_c), EC 4.4.1.22
   S-(hydroxymethyl)glutathione → Formaldehyde + Reduced glutathione  (cytoplasm)
   Rhea 22488; KEGG R06982; MetaNetX MNXR99239

129. GDP diphosphokinase (GDPDPK), EC 2.7.6.5
   ATP + GDP → AMP + H+ + Guanosine 3',5'-bis(diphosphate)  (cytoplasm)
   Genes: relA or SCO5794
   Evidence: PMID 18051762
   MetaNetX MNXR100088

130. guanosine-3',5'-bis(diphosphate) 3'-diphosphatase (rhea_14253_c), EC 3.1.7.2
   H2O + Guanosine 3',5'-bis(diphosphate) → GDP + Diphosphate  (cytoplasm)
   Genes: relA or SCO5794
   Evidence: PMID 18051762
   Rhea 14256; KEGG R00336; MetaNetX MNXR103109

131. GTP cyclohydrolase I (rhea_17473_c), EC 3.5.4.16
   GTP + H2O → 2-Amino-4-hydroxy-6-(erythro-1,2,3-trihydroxypropyl)dihydropteridine triphosphate + Formate + H+  (cytoplasm)
   Genes: folE
   Rhea 17476; KEGG R00424; MetaNetX MNXR138491, MNXR100453

132. GTP cyclohydrolase II (25drapp) (rhea_23704_c), EC 3.5.4.25
   GTP + 3 H2O → 2,5-Diamino-6-(ribosylamino)-4-(3H)-pyrimidinone 5'-phosphate + Formate + 2 H+ + Diphosphate  (cytoplasm)
   Genes: ribA or ribA or ribA2
   Rhea 23707; KEGG R00425; MetaNetX MNXR100455

133. diaminohydroxyphosphoribosylaminopryrimidine deaminase (25drapp) (rhea_21868_c), EC 3.5.4.26
   2,5-Diamino-6-(ribosylamino)-4-(3H)-pyrimidinone 5'-phosphate + H2O + H+ → 5-Amino-6-(5'-phosphoribosylamino)uracil + Ammonium  (cytoplasm)
   Genes: ribD
   Rhea 21871; KEGG R03459; MetaNetX MNXR97435

134. 5-amino-6-(5-phosphoribosylamino)uracil reductase (rhea_17845_c), EC 1.1.1.193
   5-Amino-6-(5'-phosphoribosylamino)uracil + H+ + NADPH ⇌ 5-Amino-6-(5'-phosphoribitylamino)uracil + NADP+  (cytoplasm)
   Genes: ribD or SCO6058 or SCO4106
   Rhea 17848; KEGG R03458; MetaNetX MNXR95898

135. pyrimidine phosphatase (rhea_25197_c), EC 3.1.3.-
   5-Amino-6-(5'-phosphoribitylamino)uracil + H2O → 4-(1-D-Ribitylamino)-5-aminouracil + Phosphate  (cytoplasm)
   Rhea 25200; KEGG R07280; MetaNetX MNXR96145

136. GTP diphosphokinase (rhea_22088_c), EC 2.7.6.5
   ATP + GTP → AMP + Guanosine 3'-diphosphate 5'-triphosphate + H+  (cytoplasm)
   Genes: relA or SCO5794
   Evidence: PMID 18051762
   Rhea 22091; KEGG R00429; MetaNetX MNXR100457

137. guanosine 3'-diphosphate 5'-triphosphate 3'-diphosphatase (GDPTPDP), EC 3.1.7.2
   Guanosine 3'-diphosphate 5'-triphosphate + H2O → GTP + Diphosphate  (cytoplasm)
   Genes: relA or SCO5794
   Evidence: PMID 18051762
   MetaNetX MNXR100094

138. guanosine-5'-triphosphate,3'-diphosphate diphosphatase (rhea_13073_c), EC 3.6.1.40
   Guanosine 3'-diphosphate 5'-triphosphate + H2O → H+ + Phosphate + Guanosine 3',5'-bis(diphosphate)  (cytoplasm)
   Genes: SCO3093 or SCO3348
   Rhea 13076; KEGG R03409; MetaNetX MNXR100099

139. 4-hydroxybenzoate octaprenyltransferase (rhea_27779_c), EC 2.5.1.39
   all-trans-Octaprenyl diphosphate + 4-hydroxybenzoate → Diphosphate + 3-octaprenyl-4-hydroxybenzoate  (cytoplasm)
   Genes: SCO3242 or SCO4491 or SCO6574
   Rhea 27782; KEGG R05615; MetaNetX MNXR100566

140. 3-octaprenyl-4-hydroxybenzoate decarboxylase (rhea_27775_c), EC 4.1.1.98
   3-octaprenyl-4-hydroxybenzoate + H+ → 2-octaprenylphenol + CO2  (cytoplasm)
   Genes: SCO4490 or ubiX
   Rhea 27778; KEGG R04986; MetaNetX MNXR102201

141. hydroxymethylpyrimidine kinase (ATP) (rhea_23096_c), EC 2.7.1.49
   4-Amino-5-hydroxymethyl-2-methylpyrimidine + ATP → 4-Amino-2-methyl-5-phosphomethylpyrimidine + ADP + H+  (cytoplasm)
   Genes: thiD
   Rhea 23099; KEGG R03471; MetaNetX MNXR100664

142. phosphomethylpyrimidine kinase (rhea_19893_c), EC 2.7.4.7
   4-Amino-2-methyl-5-phosphomethylpyrimidine + ATP → 2-Methyl-4-amino-5-hydroxymethylpyrimidine diphosphate + ADP  (cytoplasm)
   Genes: thiD
   Rhea 19896; KEGG R04509; MetaNetX MNXR103045

143. isochorismate synthase (rhea_18985_c), EC 5.4.4.2
   chorismate ⇌ Isochorismate  (cytoplasm)
   Genes: SCO7691
   Rhea 18988; KEGG R01717; MetaNetX MNXR100784

144. Lipoate-ATP adenylate transferase (rhea_12913_c), EC 6.3.1.20
   ATP + Lipoate → lipoyl-AMP + Diphosphate  (cytoplasm)
   Genes: SCO6423
   Rhea 12916; KEGG R07770; MetaNetX MNXR101081, MNXR138545

145. Lipoyl-adenylate protein ligase (LIPAMPL), EC 6.3.1.20
   lipoyl-AMP → AMP + H+ + Protein N6-(lipoyl)lysine  (cytoplasm)
   Genes: SCO6423
   KEGG R07771; MetaNetX MNXR138544, MNXR139559

146. Lipoyl(octanoyl) transferase (LIPOCT), EC 2.3.1.181
   H+ + Octanoyl-ACP (n-C8:0ACP) → acyl carrier protein + Protein N6-(octanoyl)lysine  (cytoplasm)
   Genes: lipB
   KEGG R07766; MetaNetX MNXR101089, MNXR111354

147. threonine-phosphate synthase (rhea_33707_c), EC 2.7.1.177
   ATP + L-Threonine ⇌ ADP + H+ + L-Threonine O-3-phosphate  (cytoplasm)
   Rhea 33710; KEGG R06531; MetaNetX MNXR101251

148. threonine-phosphate decarboxylase (rhea_11492_c), EC 4.1.1.81
   H+ + L-Threonine O-3-phosphate → D-1-Aminopropan-2-ol O-phosphate + CO2  (cytoplasm)
   Genes: SCO1859
   Rhea 11495; KEGG R06530; MetaNetX MNXR104843

149. malonyl-CoA:malonamoyl-[acyl-carrier protein] malonyltransferase (MALCOAMT), EC 2.3.1.260
   8 H+ + 8 Malonyl-CoA + Malonamoyl-[acyl-carrier protein] ⇌ 8 CO2 + 8 CoA + 18-Carbamoyl-3,5,7,9,11,13,15,17-octaoxooctadecanoyl-[acp]  (cytoplasm)
   Genes: actIORF1 and actIORF2
   KEGG R11516; MetaNetX MNXR114810, MNXR101337

150. NAD diphosphatase (rhea_11800_c), EC 3.6.1.22
   H2O + NAD+ → AMP + 2 H+ + NMN  (cytoplasm)
   Genes: SCO5186
   Rhea 11803; KEGG R00103; MetaNetX MNXR101861

151. nicotinamide-nucleotide adenylyltransferase (rhea_21360_c), EC 2.7.7.18
   ATP + H+ + NMN ⇌ NAD+ + Diphosphate  (cytoplasm)
   Genes: nadD
   Rhea 21363; KEGG R00137; MetaNetX MNXR95841

152. NMN amidohydrolase (rhea_12397_c), EC 3.5.1.42
   H2O + NMN → Ammonium + Nicotinate D-ribonucleotide  (cytoplasm)
   Genes: SCO5754
   Rhea 12400; KEGG R02322; MetaNetX MNXR101969

153. NAD kinase (rhea_18629_c), EC 2.7.1.23
   ATP + NAD+ → ADP + H+ + NADP+  (cytoplasm)
   Genes: nadK1 or nadK2
   Rhea 18632; KEGG R00104; MetaNetX MNXR101882

154. NAD synthase (nh3) (rhea_21188_c), EC 6.3.1.5
   ATP + Deamino-NAD+ + Ammonium → AMP + H+ + NAD+ + Diphosphate  (cytoplasm)
   Genes: nadE2 or nadE1
   Rhea 21191; KEGG R00189; MetaNetX MNXR101897

155. Octanoate non-lipoylated apo domain ligase (OCTNLL)
   ATP + H+ + octanoate (n-C8:0) → AMP + Protein N6-(octanoyl)lysine + Diphosphate  (cytoplasm)
   Genes: SCO6423
   MetaNetX MNXR102155

156. 3-Oxo-glutaryl-[ACP] methyl ester reductase (OGMEACPR), EC 1.1.1.100
   H+ + NADPH + 3-Oxo-glutaryl-[acyl-carrier protein] methyl ester → 3-Hydroxyglutaryl-[acyl-carrier protein] methyl ester + NADP+  (cytoplasm)
   Genes: fabG or fabG2 or SCO1346 or fabG or SCO1831 or fabG or SCO4681
   MetaNetX MNXR102160

157. 3-Oxo-glutaryl-[ACP] methyl ester dehydratase (OGMEACPD), EC 4.2.1.59
   3-Hydroxyglutaryl-[acyl-carrier protein] methyl ester → Enoylglutaryl-[acyl-carrier protein] methyl ester + H2O  (cytoplasm)
   KEGG R10117; MetaNetX MNXR102159

158. Enoylglutaryl-[ACP] methyl ester reductase (EGMEACPR), EC 1.3.1.10
   Enoylglutaryl-[acyl-carrier protein] methyl ester + H+ + NADPH → Glutaryl-[acyl-carrier protein] methyl ester + NADP+  (cytoplasm)
   Genes: inhA
   KEGG R10118; MetaNetX MNXR97906

159. 3-Oxo-pimeloyl-[ACP] methyl ester synthase (OPMEACPS), EC 2.3.1.179
   Glutaryl-[acyl-carrier protein] methyl ester + H+ + Malonyl-[acyl-carrier protein] → acyl carrier protein + CO2 + 3-Oxo-pimeloyl-[acyl-carrier protein] methyl ester  (cytoplasm)
   Genes: fabB2 or fabF or SCO1266 or fabF3
   MetaNetX MNXR102208

160. 3-Oxo-pimeloyl-[ACP] methyl ester reductase (OPMEACPR), EC 1.1.1.100
   H+ + NADPH + 3-Oxo-pimeloyl-[acyl-carrier protein] methyl ester → 3-Hydroxypimeloyl-[acyl-carrier protein] methyl ester + NADP+  (cytoplasm)
   Genes: fabG or fabG2 or SCO1346 or fabG or SCO1831 or fabG or SCO4681
   MetaNetX MNXR102207

161. 3-Oxo-pimeloyl-[ACP] methyl ester dehydratase (OPMEACPD), EC 4.2.1.59
   3-Hydroxypimeloyl-[acyl-carrier protein] methyl ester → Enoylpimeloyl-[acyl-carrier protein] methyl ester + H2O  (cytoplasm)
   KEGG R10121; MetaNetX MNXR102206

162. Enoylpimeloyl-[ACP] methyl ester reductase (EPMEACPR), EC 1.3.1.10
   Enoylpimeloyl-[acyl-carrier protein] methyl ester + H+ + NADPH → NADP+ + Pimeloyl-[acyl-carrier protein] methyl ester  (cytoplasm)
   Genes: inhA
   KEGG R10122; MetaNetX MNXR97945

163. Pimeloyl-[ACP] methyl ester esterase (PMEACPE), EC 3.1.1.85
   H2O + Pimeloyl-[acyl-carrier protein] methyl ester → Methanol + Pimeloyl-[acyl-carrier protein]  (cytoplasm)
   KEGG R09725; MetaNetX MNXR103041

164. pyridoxamine kinase (rhea_25104_c), EC 2.7.1.35
   ATP + Pyridoxamine → ADP + H+ + Pyridoxamine 5'-phosphate  (cytoplasm)
   Rhea 25107; KEGG R02493; MetaNetX MNXR103357

165. pyridoxal kinase (rhea_10224_c), EC 2.7.1.35
   ATP + Pyridoxal → ADP + H+ + Pyridoxal 5'-phosphate  (cytoplasm)
   Rhea 10227; KEGG R00174; MetaNetX MNXR103361

166. pyridoxine kinase (rhea_25108_c), EC 2.7.1.35
   ATP + Pyridoxine → ADP + H+ + Pyridoxine 5'-phosphate  (cytoplasm)
   Rhea 25111; KEGG R01909; MetaNetX MNXR103362

167. pyridoxine 5'-phosphate oxidase (rhea_15149_c), EC 1.4.3.5
   O2 + Pyridoxine 5'-phosphate → Hydrogen peroxide + Pyridoxal 5'-phosphate  (cytoplasm)
   Genes: pdxH or SCO4418
   Rhea 15152; KEGG R00278; MetaNetX MNXR102438

168. thiamine kinase (rhea_12012_c), EC 2.7.1.89
   ATP + Thiamin → ADP + H+ + Thiamin monophosphate  (cytoplasm)
   Rhea 12015; KEGG R02134; MetaNetX MNXR104898, MNXR138875

169. tyrosine lyase (TYRL), EC 4.1.99.19
   S-Adenosyl-L-methionine + NADPH + L-Tyrosine → p-Cresol + 5'-Deoxyadenosine + dehydroglycine + H+ + L-Methionine + NADP+  (cytoplasm)
   Genes: thiG
   MetaNetX MNXR104993

170. acyl-carrier protein synthase (cpk) (ACPScpk)
   apoprotein [acyl carrier protein] (cpk) + CoA → Adenosine 3',5'-bisphosphate + H+ + Acyl carrier protein (specific to coelimycin)  (cytoplasm)

171. acyl-carrier-protein phosphodiesterase (cpk) (ACPSpdscpk)
   H2O + Acyl carrier protein (specific to coelimycin) → Pantetheine 4'-phosphate + H+ + apoprotein [acyl carrier protein] (cpk)  (cytoplasm)
   Genes: azoR